Pathway: Vitamin B6 metabolism - Erythrobacter sp. BLCC-B19
KEGG pathway erq00750
Organism: Erythrobacter sp. BLCC-B19 (Prokaryotes > Bacteria > Alphaproteobacteria > Erythrobacter)
The steps and any description are KEGG's general ones. This genome's genes are matched to them by orthology.
Only part of this genome's gene assignments is listed here.
Class: Metabolism > Metabolism of cofactors and vitamins

Reactions
  O-Phospho-4-hydroxy-L-threonine => 2-Amino-3-oxo-4-phosphonooxybutyrate. O-Phospho-4-hydroxy-L-threonine + NAD+ <=> 2-Amino-3-oxo-4-phosphonooxybutyrate + NADH + H+ (R05681, EC 1.1.1.262). Catalysed by 4-hydroxythreonine-4-phosphate dehydrogenase: pdxA (PS060_16780).
  2-Amino-3-oxo-4-phosphonooxybutyrate => 3-Amino-2-oxopropyl phosphate. 2-Amino-3-oxo-4-phosphonooxybutyrate <=> 3-Amino-2-oxopropyl phosphate + CO2 (R07406, EC 1.1.1.262). Catalysed by 4-hydroxythreonine-4-phosphate dehydrogenase: pdxA.
  O-Phospho-4-hydroxy-L-threonine => 4-Hydroxy-L-threonine. O-Phospho-4-hydroxy-L-threonine + H2O <=> 4-Hydroxy-L-threonine + Orthophosphate (R05086, EC 4.2.3.1). Catalysed by threonine synthase: thrC (PS060_11225).
